Path2Models BMID000000142189: Vitamin B6 metabolism
Organism: Candidatus Arthromitus sp. SFB-mouse-Yit
1 reaction and 2 genes.
The model assigns no subsystems; reactions are grouped by the KEGG pathway of their KEGG reaction, so a group may be only a fragment of its pathway. Arrows are two-way because the pipeline did not curate directions.

reaction | equation | compartment | EC | gene rule | PMID
Pyridoxal 5-phosphate synthase | H(+) + pyridoxal 5'-phosphate + 3 H2O + L-glutamate + phosphate <-> D-ribulose 5-phosphate(2-) + L-glutamine zwitterion + D-glyceraldehyde 3-phosphate | intracellular | 4.3.3.6 | MOUSESFB_0742 or MOUSESFB_0743 | -